A KEGG organism pathway
Organism: Xanthomonas campestris pv. raphani (Prokaryotes > Bacteria > other Gammaproteobacteria > Xanthomonas)
Projected from a reference pathway through KEGG orthologs, so not all of it need apply to this organism.

Reaction sequence 1:
1) L-Valine <=> 3-Methyl-2-oxobutanoic acid. L-Valine + 2-Oxoglutarate <=> 3-Methyl-2-oxobutanoic acid + L-Glutamate (R01214, EC 2.6.1.42). Catalysed by branched-chain amino acid aminotransferase: ilvE (XCR_1039).
2) 3-Methyl-2-oxobutanoic acid => 2-Dehydropantoate. 5,10-Methylenetetrahydrofolate + 3-Methyl-2-oxobutanoic acid + H2O <=> Tetrahydrofolate + 2-Dehydropantoate (R01226, EC 2.1.2.11). Catalysed by 3-methyl-2-oxobutanoate hydroxymethyltransferase: panB (XCR_2009).
3) 2-Dehydropantoate <=> (R)-Pantoate. (R)-Pantoate + NADP+ <=> 2-Dehydropantoate + NADPH + H+ (R02472, EC 1.1.1.169). Catalysed by 2-dehydropantoate 2-reductase: panE (XCR_0289).
4) New starting compound: L-Aspartate => beta-Alanine. L-Aspartate <=> beta-Alanine + CO2 (R00489, EC 4.1.1.11). Catalysed by aspartate 1-decarboxylase: panD (XCR_2012).
5) (R)-Pantoate + beta-Alanine => Pantothenate. ATP + (R)-Pantoate + beta-Alanine <=> AMP + Diphosphate + Pantothenate (R02473, EC 6.3.2.1). Catalysed by pantoate--beta-alanine ligase: panC (XCR_2010).

Reaction sequence 2:
1) Pantothenate => D-4'-Phosphopantothenate. ATP + Pantothenate <=> ADP + D-4'-Phosphopantothenate (R03018, EC 2.7.1.33). Catalysed by type III pantothenate kinase: XCR_0338.
2) D-4'-Phosphopantothenate => (R)-4'-Phosphopantothenoyl-L-cysteine. CTP + D-4'-Phosphopantothenate + L-Cysteine <=> CMP + Diphosphate + (R)-4'-Phosphopantothenoyl-L-cysteine (R04231, EC 6.3.2.5). Catalysed by phosphopantothenoylcysteine decarboxylase / phosphopantothenate---cysteine ligase: coaBC (XCR_0430).
3) (R)-4'-Phosphopantothenoyl-L-cysteine => Pantetheine 4'-phosphate. (R)-4'-Phosphopantothenoyl-L-cysteine <=> Pantetheine 4'-phosphate + CO2 (R03269, EC 4.1.1.36). Catalysed by phosphopantothenoylcysteine decarboxylase / phosphopantothenate---cysteine ligase: coaBC.
4) Pantetheine 4'-phosphate <=> Dephospho-CoA. ATP + Pantetheine 4'-phosphate <=> Diphosphate + Dephospho-CoA (R03035, EC 2.7.7.3). Catalysed by pantetheine-phosphate adenylyltransferase: coaD (XCR_2682).
5) Dephospho-CoA => CoA. ATP + Dephospho-CoA <=> ADP + CoA (R00130, EC 2.7.1.24). Catalysed by dephospho-CoA kinase: coaE (XCR_3448).

Further reactions:
- 3-Aminopropanal => beta-Alanine. 3-Aminopropanal + NAD+ + H2O <=> beta-Alanine + NADH + H+ (R00904, EC 1.2.1.3). Catalysed by aldehyde dehydrogenase (NAD+): XCR_0989.
- Pantetheine 4'-phosphate <=> Dephospho-CoA. Dephospho-CoA + H2O <=> Pantetheine 4'-phosphate + AMP (R03036, EC 3.6.1.9). Catalysed by nucleoside triphosphate diphosphatase: XCR_3260.
- CoA + Apo-[acyl-carrier protein] => Acyl-carrier protein + Adenosine 3',5'-bisphosphate. CoA + Apo-[acyl-carrier protein] <=> Adenosine 3',5'-bisphosphate + Acyl-carrier protein (R01625, EC 2.7.8.-). Catalysed by 4'-phosphopantetheinyl transferase: XCR_0216.
- Pyruvate => (S)-2-Acetolactate. (S)-2-Acetolactate + CO2 <=> 2 Pyruvate (R00226, EC 2.2.1.6). Catalysed by acetolactate synthase I/II/III large subunit: ilvB (XCR_3656); acetolactate synthase II small subunit: XCR_3657.
- (S)-2-Acetolactate => (R)-2,3-Dihydroxy-3-methylbutanoate. (R)-2,3-Dihydroxy-3-methylbutanoate + NADP+ <=> (S)-2-Acetolactate + NADPH + H+ (R04439, EC 1.1.1.86). Catalysed by ketol-acid reductoisomerase: ilvC (XCR_3655).
- (R)-2,3-Dihydroxy-3-methylbutanoate => 3-Methyl-2-oxobutanoic acid. (R)-2,3-Dihydroxy-3-methylbutanoate <=> 3-Methyl-2-oxobutanoic acid + H2O (R04441, EC 4.2.1.9). Catalysed by dihydroxy-acid dehydratase: ilvD (XCR_4173).
- Pantetheine => Pantetheine 4'-phosphate. ATP + Pantetheine <=> ADP + Pantetheine 4'-phosphate (R02971, EC 2.7.1.33). Catalysed by type III pantothenate kinase: XCR_0338.
- N-((R)-Pantothenoyl)-L-cysteine => (R)-4'-Phosphopantothenoyl-L-cysteine. ATP + N-((R)-Pantothenoyl)-L-cysteine <=> ADP + (R)-4'-Phosphopantothenoyl-L-cysteine (R04391, EC 2.7.1.33). Catalysed by type III pantothenate kinase: XCR_0338.

The pathway described above: Pantothenate and CoA biosynthesis - Xanthomonas campestris pv. raphani
KEGG pathway xcp00770
Class: Metabolism > Metabolism of cofactors and vitamins

Modules complete in this genome:
- Valine/isoleucine biosynthesis, pyruvate => valine / 2-oxobutanoate => isoleucine (M00019)
- Pantothenate biosynthesis, valine/L-aspartate => pantothenate (M00119)
- Coenzyme A biosynthesis, pantothenate => CoA (M00120)
